Butanoate metabolism - Staphylococcus aureus subsp. aureus 6850 (MSSA)
KEGG pathway saue00650
Organism: Staphylococcus aureus subsp. aureus 6850 (MSSA) (Prokaryotes > Bacteria > Bacilli > Staphylococcus)
Genes are placed on KEGG's reference pathway by orthology. The organism may not use every step.
Class: Metabolism > Carbohydrate metabolism

Reactions
* Acetyl-CoA <=> Acetoacetyl-CoA. 2 Acetyl-CoA <=> CoA + Acetoacetyl-CoA (R00238, EC 2.3.1.9). Catalysed by acetyl-CoA C-acetyltransferase: RSAU_000299, vraB (RSAU_000529).
* Acetoacetyl-CoA + Acetyl-CoA => (S)-3-Hydroxy-3-methylglutaryl-CoA. (S)-3-Hydroxy-3-methylglutaryl-CoA + CoA <=> Acetyl-CoA + H2O + Acetoacetyl-CoA (R01978, EC 2.3.3.10). Catalysed by hydroxymethylglutaryl-CoA synthase: mvaS (RSAU_002386).
* 4-Aminobutanoate <=> Succinate semialdehyde. 4-Aminobutanoate + 2-Oxoglutarate <=> Succinate semialdehyde + L-Glutamate (R01648, EC 2.6.1.19). Catalysed by 4-aminobutyrate aminotransferase: RSAU_002445.
* Succinate <=> Fumarate. Quinone + Succinate <=> Hydroquinone + Fumarate (R02164, EC 1.3.5.1). Catalysed by succinate dehydrogenase flavoprotein subunit: sdhA (RSAU_001032); succinate dehydrogenase iron-sulfur subunit: sdhB (RSAU_001033); succinate dehydrogenase cytochrome b subunit: sdhC (RSAU_001031).
* Pyruvate => Acetyl-CoA. Acetyl-CoA + Formate <=> CoA + Pyruvate (R00212, EC 2.3.1.54). Catalysed by formate C-acetyltransferase: pflB (RSAU_000170).
* Pyruvate => (S)-2-Acetolactate. (S)-2-Acetolactate + CO2 <=> 2 Pyruvate (R00226, EC 2.2.1.6). Catalysed by acetolactate synthase I/II/III large subunit: ilvB (RSAU_001887), budB (RSAU_002050); acetolactate synthase I/III small subunit: ilvH (RSAU_001888).
* (S)-2-Acetolactate => (R)-Acetoin. (S)-2-Acetolactate <=> (R)-Acetoin + CO2 (R02948, EC 4.1.1.5). Catalysed by acetolactate decarboxylase: budA (RSAU_002049), budA (RSAU_002442).
* (R)-Acetoin <=> (R,R)-Butane-2,3-diol. (R,R)-Butane-2,3-diol + NAD+ <=> (R)-Acetoin + NADH + H+ (R02946, EC 1.1.1.4). Catalysed by meso-butanediol dehydrogenase / (S,S)-butanediol dehydrogenase / diacetyl reductase: butA (RSAU_000081).
* Diacetyl => (R)-Acetoin. (R)-Acetoin + NAD+ <=> Diacetyl + NADH + H+ (R02855, EC 1.1.1.303). Catalysed by meso-butanediol dehydrogenase / (S,S)-butanediol dehydrogenase / diacetyl reductase: butA.
* Diacetyl => (S)-Acetoin. Diacetyl + NADH + H+ <=> (S)-Acetoin + NAD+ (R09078, EC 1.1.1.304). Catalysed by meso-butanediol dehydrogenase / (S,S)-butanediol dehydrogenase / diacetyl reductase: butA.
* (S)-Acetoin <=> (S,S)-Butane-2,3-diol. (S,S)-Butane-2,3-diol + NAD+ <=> (S)-Acetoin + NADH + H+ (R03707, EC 1.1.1.76). Catalysed by meso-butanediol dehydrogenase / (S,S)-butanediol dehydrogenase / diacetyl reductase: butA.
* Pyruvate => Acetyl-CoA. 2 Reduced ferredoxin + Acetyl-CoA + CO2 + 2 H+ <=> 2 Oxidized ferredoxin + Pyruvate + CoA (R01196, EC 1.2.7.11). Catalysed by 2-oxoglutarate/2-oxoacid ferredoxin oxidoreductase subunit alpha: RSAU_001172; 2-oxoglutarate/2-oxoacid ferredoxin oxidoreductase subunit beta: RSAU_001173.
* Butanal => Butanoyl-CoA. Butanal + CoA + NAD+ <=> Butanoyl-CoA + NADH + H+ (R01172, EC 1.2.1.10). Catalysed by acetaldehyde dehydrogenase / alcohol dehydrogenase: adhE (RSAU_000102).
* (S)-3-Hydroxybutanoyl-CoA <=> Acetoacetyl-CoA. (S)-3-Hydroxybutanoyl-CoA + NAD+ <=> Acetoacetyl-CoA + NADH + H+ (R01975, EC 1.1.1.35). Catalysed by 3-hydroxyacyl-CoA dehydrogenase: fadB (RSAU_000177).
* meso-2,3-Butanediol <=> (R)-Acetoin. meso-2,3-Butanediol + NAD+ <=> (R)-Acetoin + NADH + H+ (R10505, EC 1.1.1.-). Catalysed by meso-butanediol dehydrogenase / (S,S)-butanediol dehydrogenase / diacetyl reductase: butA.
